Cardiolipin Biosynthesis CL(i-19:0/12:0(3-OH)/i-19:0/12:0(3-OH)) (SMP0672401)

Organism: Escherichia coli O6:H1 (strain CFT073 / ATCC 700928 / UPEC)
Category: Metabolite Pathway / Metabolic
Propagated by homology from SMP0641553

Summary:
Phospholipids are membrane components in E. coli. The major phospholipids of E. coli are phosphatidylethanolamine, phosphatidylglycerol, and cardiolipin. All phospholipids contain sn-glycerol-3-phosphate esterified with fatty acids at the sn-1 and sn-2 positions. The reaction starts from a glycerone phosphate (dihydroxyacetone phosphate) produced in glycolysis. The glycerone phosphate is transformed into an sn-glycerol 3-phosphate (glycerol 3 phosphate) by NADPH-driven glycerol-3-phosphate dehydrogenase. sn-Glycerol 3-phosphate is transformed to a 1-acyl-sn-glycerol 3-phosphate (lysophosphatidic acid). This can be achieved by an sn-glycerol-3-phosphate acyltransferase that interacts either with a long-chain acyl-CoA or with an acyl-[acp]. The 1-acyl-sn-glycerol 3-phosphate is transformed into a 1,2-diacyl-sn-glycerol 3-phosphate (phosphatidic acid) through a 1-acylglycerol-3-phosphate O-acyltransferase. This compound is then converted into a CPD-diacylglycerol through a CTP phosphatidate cytididyltransferase. CPD-diacylglycerol can be transformed either into an L-1-phosphatidylserine or an L-1-phosphatidylglycerol-phosphate through a phosphatidylserine synthase or a phosphatidylglycerophosphate synthase, respectively. The L-1-phosphatidylserine transforms into L-1-phosphatidylethanolamine through a phosphatidylserine decarboxylase. On the other hand, L-1-phosphatidylglycerol-phosphate gets transformed into an L-1-phosphatidyl-glycerol through a phosphatidylglycerophosphatase. These 2 products combine to produce a cardiolipin and an ethanolamine. The L-1 phosphatidyl-glycerol can also interact with cardiolipin synthase resulting in a glycerol and a cardiolipin.

References:
PMID 8041620, PMID 9278503, PMID 16738553, PMID 10074094, PMID 6251087, PMID 6997313, PMID 1557036, PMID 2995358, PMID 2002065, PMID 9205837, PMID 3042771, PMID 7610040, PMID 2846511, PMID 8940025, PMID 9097039, PMID 2846510, PMID 8905232